SRR9219851.asm1 (Gibbons-Lab/2021_microbiome_course_data): Glutamate metabolism
Organism: an organism or community that the file does not name
9 reactions and 20 genes.
The model file names no subsystems; reactions are grouped by the subsystem or pathway that their identifiers have in BiGG, VMH, KEGG or MetaCyc, so a group may be only a fragment of its pathway.

- L-Glutamine + H2O -> L-Glutamate + Ammonium in the periplasm. Glutaminase (EC 1.4.1.13, 1.4.7.1, 3.5.1.2, 3.5.1.38, 4.3.3.6, 6.3.4.2, 6.3.5.2, 6.3.5.4, 6.3.5.5), encoded by k141_12_13 or k141_38_23.
- N-Acetyl-D-glucosamine 1-phosphate + H+ + UTP <-> Diphosphate + UDP-N-acetyl-D-galactosamine in the cytosol. UDP N acetylglucosamine diphosphorylase (EC 2.7.7.23), encoded by k141_192_17.
- ATP + L-Glutamate + Ammonium -> ADP + L-Glutamine + H+ + Phosphate in the cytosol. Glutamine synthetase (EC 6.3.1.2), encoded by k141_214_26 or k141_312_2.
- L-Glutamine + H2O -> L-Glutamate + Ammonium in the cytosol. Glutaminase (EC 1.4.1.13, 1.4.7.1, 3.5.1.2, 3.5.1.38, 4.3.3.6, 6.3.4.2, 6.3.5.2, 6.3.5.4, 6.3.5.5), encoded by k141_12_13 or k141_290_31 or k141_290_32 or k141_306_2 or k141_319_15 or k141_337_9 or k141_38_67 or k141_78_27.
- L-Glutamate + H+ -> 4-Aminobutanoate + CO2 in the cytosol. Glutamate Decarboxylase (EC 4.1.1.15), encoded by k141_12_32 or k141_342_23.
- L-Glutamate + H2O + Nicotinamide adenine dinucleotide <-> 2-Oxoglutarate + H+ + Nicotinamide adenine dinucleotide - reduced + Ammonium in the cytosol. Glutamate dehydrogenase  NAD (EC 1.4.1.2, 1.4.1.3, 1.4.1.4), encoded by k141_38_18.
- L-Glutamate + H2O + Nicotinamide adenine dinucleotide phosphate <-> 2-Oxoglutarate + H+ + Nicotinamide adenine dinucleotide phosphate - reduced + Ammonium in the cytosol. Glutamate dehydrogenase (NADP) (EC 1.4.1.13, 1.4.1.3, 1.4.1.4), encoded by k141_38_18 or (k141_117_60 and k141_117_61).
- 2-Oxoglutarate + L-Glutamine + H+ + Nicotinamide adenine dinucleotide - reduced -> 2 L-Glutamate + Nicotinamide adenine dinucleotide in the cytosol. Glutamate synthase  NADH2 (EC 1.4.1.14), encoded by k141_117_60 or k141_332_60 or k141_337_9 or (k141_117_60 and k141_117_61) or (k141_117_60 and k141_174_53 and k141_310_96).
- 2-Oxoglutarate + L-Glutamine + H+ + Nicotinamide adenine dinucleotide phosphate - reduced -> 2 L-Glutamate + Nicotinamide adenine dinucleotide phosphate in the cytosol. Glutamate synthase (NADPH) (EC 1.4.1.13), encoded by k141_117_60 or k141_117_61 or k141_332_60 or k141_337_9 or (k141_117_60 and k141_117_61).